AGORA2 Escherichia coli O55 H7 str USDA 5905: Glycolysis/gluconeogenesis
Organism: Escherichia coli O55 H7 str USDA 5905
32 reactions and 40 genes.

reaction | equation | compartment | EC | gene rule | PMID
6PHBG: 6-phospho-beta-glucosidase | H2O + Salicin 6-phosphate → 2-(Hydroxymethyl)phenol + D-Glucose 6-phosphate | cytosol | 3.2.1.86 | L241_RS18285 | -
G6PI: alpha-D-Glucose 6-phosphate ketol-isomerase | D-Glucose 6-phosphate ⇌ beta-D-glucose 6-phosphate | cytosol | 5.3.1.9 | L241_RS02745 | -
G6PI3: beta-D-Glucose 6-phosphate ketol-isomerase | beta-D-glucose 6-phosphate ⇌ D-Fructose 6-phosphate | cytosol | 5.3.1.9 | L241_RS02745 | -
PFK: Phosphofructokinase | ATP + D-Fructose 6-phosphate → ADP + D-Fructose 1,6-bisphosphate + H+ | cytosol | 2.7.1.11 | 926030.3.2715_22.peg or 926030.3.4754_23.peg | -
FBA: Fructose-Bisphosphate Aldolase | D-Fructose 1,6-bisphosphate ⇌ Dihydroxyacetone phosphate + Glyceraldehyde 3-phosphate | cytosol | 4.1.2.13 | 926030.3.1454_5.peg or 926030.3.2091_5.peg or 926030.3.386_4.peg | -
TPI: Triose-Phosphate Isomerase | Dihydroxyacetone phosphate ⇌ Glyceraldehyde 3-phosphate | cytosol | 5.3.1.1 | 926030.3.2719_45.peg | -
GAPD: Glyceraldehyde-3-Phosphate Dehydrogenase | Glyceraldehyde 3-phosphate + NAD+ + phosphate ⇌ 3-Phospho-D-glyceroyl phosphate + H+ + NADH | cytosol | 1.2.1.12, 1.2.1.59 | 926030.3.4436_11.peg | -
ACYP: Acylphosphatase | 3-Phospho-D-glyceroyl phosphate + H2O → 3-Phospho-D-glycerate + H+ + phosphate | cytosol | 3.6.1.7 | L241_RS25430 | -
PGK: Phosphoglycerate Kinase | 3-Phospho-D-glycerate + ATP ⇌ 3-Phospho-D-glyceroyl phosphate + ADP | cytosol | 2.7.2.3 | 926030.3.1455_30.peg | -
PGM: Phosphoglycerate Mutase | D-Glycerate 2-phosphate ⇌ 3-Phospho-D-glycerate | cytosol | 5.4.2.1, 5.4.2.11, 5.4.2.12 | 926030.3.2244_34.peg or 926030.3.3261_33.peg or 926030.3.3572_33.peg | -
FBP: Fructose-Bisphosphatase | D-Fructose 1,6-bisphosphate + H2O → D-Fructose 6-phosphate + phosphate | cytosol | 3.1.3.11 | 926030.3.1464_10.peg or 926030.3.2725_10.peg or 926030.3.3050_8.peg | -
PGI: Glucose-6-Phosphate Isomerase | D-Glucose 6-phosphate ⇌ D-Fructose 6-phosphate | cytosol | 5.3.1.9 | 926030.3.2831_27.peg | -
PGMT: Phosphoglucomutase | D-Glucose 1-phosphate ⇌ D-Glucose 6-phosphate | cytosol | 5.4.2.2, 5.4.2.5, 5.4.2.8 | L241_RS06850 | -
6PHBG2: Salicin 6 phosphate glucohydrolase | H2O + Salicin 6-phosphate → 2-(Hydroxymethyl)phenol + beta-D-glucose 6-phosphate | cytosol | 3.2.1.86 | L241_RS17230 or L241_RS18285 | -
AB6PGH: Arbutin 6-phosphate glucohydrolase | Arbutin 6-phosphate + H2O → D-Glucose 6-phosphate + Hydroquinone | cytosol | 3.2.1.86 | L241_RS18285 | -
AB6PGH2: Arbutin 6-phosphate glucohydrolase | Arbutin 6-phosphate + H2O → beta-D-glucose 6-phosphate + Hydroquinone | cytosol | 3.2.1.86 | L241_RS17230 or L241_RS18285 | -
ACS: Acetyl Coenzyme A Synthetase | Acetate + ATP + CoA → Acetyl-CoA + AMP + Diphosphate | cytosol | 6.2.1.1 | L241_RS02490 | -
PDHbr: pyruvate dehydrogenase (dihydrolipoamide) reversible | S-Acetyldihydrolipoamide + CoA ⇌ Acetyl-CoA + dihydrolipoamide | cytosol | 2.3.1.12 | L241_RS00190 | -
PDHc: pyruvate dehydrogenase (dihydrolipoamide dehydrogenase) | dihydrolipoamide + NAD+ → H+ + lipoamide + NADH | cytosol | 1.8.1.4 | L241_RS00185 or L241_RS00185 or L241_RS22970 | -
ALCD2x: alcohol dehydrogenase (ethanol) | Ethanol + NAD+ ⇌ Acetaldehyde + H+ + NADH | cytosol | 1.1.1.1, 1.1.1.71 | L241_RS22260 or L241_RS01425 or L241_RS06100 or L241_RS23160 or L241_RS05260 | -
BGLA1: 6-phospho-beta-glucosidase | 6-Phospho-beta-D-glucosyl-(1,4)-D-glucose + H2O → D-Glucose 6-phosphate + D-glucose | cytosol | 3.2.1.86 | L241_RS18285 | -
GALM1r: aldose 1-epimerase (glucose), reversible | beta D-glucose ⇌ D-glucose | cytosol | 5.1.3.3 | L241_RS13925 | -
HEX1: Hexokinase (D-Glucose:ATP) | ATP + D-glucose → ADP + D-Glucose 6-phosphate + H+ | cytosol | 2.7.1.1, 2.7.1.2 | L241_RS11735 | -
ENO: Enolase | D-Glycerate 2-phosphate ⇌ H2O + Phosphoenolpyruvate | cytosol | 4.2.1.11 | 926030.3.1307_3.peg | -
PYK: Pyruvate Kinase | ADP + H+ + Phosphoenolpyruvate → ATP + Pyruvate | cytosol | 2.7.1.40 | 926030.3.4705_36.peg or 926030.3.4896_36.peg | -
LDH_L: L-Lactate Dehydrogenase | L-lactate + NAD+ ⇌ H+ + NADH + Pyruvate | cytosol | 1.1.1.27 | L241_RS25815 | -
PPS: phosphoenolpyruvate synthase | ATP + H2O + Pyruvate → AMP + 2 H+ + Phosphoenolpyruvate + phosphate | cytosol | 2.7.9.2 | L241_RS21320 | -
FRUK: fructose-1-phosphate kinase | ATP + D-Fructose 1-phosphate → ADP + D-Fructose 1,6-bisphosphate + H+ | cytosol | 2.7.1.56 | unknown gene and L241_RS10615 | -
G1PPi: Glucose-1-phosphatase, irreversible | D-Glucose 1-phosphate + H2O → D-glucose + phosphate | cytosol | - | L241_RS04380 | -
GLGC: glucose-1-phosphate adenylyltransferase | ATP + D-Glucose 1-phosphate + H+ → ADP alpha-D-glucoside(2-) + Diphosphate | cytosol | 2.7.7.27 | unknown gene and L241_RS27540 | -
HEXb: ATPD-glucose 6-phosphotransferase | ATP + beta D-glucose → ADP + beta-D-glucose 6-phosphate + H+ | cytosol | 2.7.1.1 | L241_RS11735 | -
PFK_2: Phosphofructokinase | ATP + D-Tagatose 6-phosphate → ADP + H+ + D-Tagatose 1,6-biphosphate | cytosol | 2.7.1.11 | (L241_RS10615 and unknown gene) or L241_RS12495 | -